# O-Antigen nucleotide sugar biosynthesis - Streptococcus pneumoniae ST556 (serotype 19F)
KEGG pathway snd00541
Organism: Streptococcus pneumoniae ST556 (serotype 19F) (Prokaryotes > Bacteria > Bacilli > Streptococcus)
Projected from a reference pathway through KEGG orthologs, so not all of it need apply to this organism.
Class: Metabolism > Glycan biosynthesis and metabolism

[dTDP-L-Rha biosynthesis, Glc-1P => dTDP-L-Rha (module M00793, complete in this genome)]
Step 1: D-Glucose 1-phosphate => dTDP-glucose. dTTP + D-Glucose 1-phosphate <=> Diphosphate + dTDP-glucose (R02328, EC 2.7.7.24). Catalysed by glucose-1-phosphate thymidylyltransferase: MYY_0437.
Step 2: dTDP-glucose => dTDP-4-oxo-6-deoxy-D-glucose. dTDP-glucose <=> dTDP-4-oxo-6-deoxy-D-glucose + H2O (R06513, EC 4.2.1.46). Catalysed by dTDP-glucose 4,6-dehydratase: MYY_0439.
Step 3: dTDP-4-oxo-6-deoxy-D-glucose <=> dTDP-4-dehydro-beta-L-rhamnose (R06514, EC 5.1.3.13). Catalysed by dTDP-4-dehydrorhamnose 3,5-epimerase: MYY_0438.
Step 4: dTDP-4-dehydro-beta-L-rhamnose => dTDP-L-rhamnose. dTDP-L-rhamnose + NADP+ <=> dTDP-4-dehydro-beta-L-rhamnose + NADPH + H+ (R02777, EC 1.1.1.133). Catalysed by dTDP-4-dehydrorhamnose reductase: MYY_0440.

[UDP-D-FucNAc4N biosynthesis, UDP-GlcNAc => UDP-D-FucNAc4N (module M01037, complete in this genome)]
Step 1: UDP-N-acetyl-alpha-D-glucosamine => UDP-2-acetamido-4-dehydro-2,6-dideoxyglucose. UDP-N-acetyl-alpha-D-glucosamine <=> UDP-2-acetamido-4-dehydro-2,6-dideoxyglucose + H2O (R10266, EC 4.2.1.135). Catalysed by UDP-N-acetylglucosamine 4,6-dehydratase: MYY_0174.
Step 2: UDP-2-acetamido-4-dehydro-2,6-dideoxyglucose => UDP-2-acetamido-4-amino-2,4,6-trideoxy-D-galactose. UDP-2-acetamido-4-dehydro-2,6-dideoxyglucose + L-Glutamate <=> UDP-2-acetamido-4-amino-2,4,6-trideoxy-D-galactose + 2-Oxoglutarate (R13442, EC 2.6.1.-). Catalysed by UDP-4-amino-4,6-dideoxy-N-acetyl-beta-L-altrosamine / UDP-2-acetamido-4-dehydro-2,6-dideoxyglucose transaminase: MYY_1733.

[Further reactions]
UDP-N-acetyl-alpha-D-glucosamine <=> UDP-N-acetyl-D-mannosamine (R00420, EC 5.1.3.14). Catalysed by UDP-N-acetylglucosamine 2-epimerase (non-hydrolysing): MYY_0436.
N-Acetylneuraminate => N-Acetyl-D-mannosamine. N-Acetylneuraminate <=> N-Acetyl-D-mannosamine + Pyruvate (R01811, EC 4.1.3.3). Catalysed by N-acetylneuraminate lyase: MYY_1600.
D-Glucose 1-phosphate <=> UDP-glucose. UTP + D-Glucose 1-phosphate <=> Diphosphate + UDP-glucose (R00289, EC 2.7.7.9). Catalysed by UTP--glucose-1-phosphate uridylyltransferase: MYY_2011.
N-Acetyl-alpha-D-glucosamine 1-phosphate => UDP-N-acetyl-alpha-D-glucosamine. UTP + N-Acetyl-alpha-D-glucosamine 1-phosphate <=> Diphosphate + UDP-N-acetyl-alpha-D-glucosamine (R00416, EC 2.7.7.23). Catalysed by bifunctional UDP-N-acetylglucosamine pyrophosphorylase / glucosamine-1-phosphate N-acetyltransferase: glmU (MYY_1217).

[Modules complete in this genome]
dTDP-L-Rha biosynthesis, Glc-1P => dTDP-L-Rha (M00793)
UDP-D-FucNAc4N biosynthesis, UDP-GlcNAc => UDP-D-FucNAc4N (M01037)
